combine_halo_meta100_iJO1366_gap_fill_with_core_biomass_without_missing_genes (Halo-GEM): Extracellular exchange
Organism: an organism that the file does not name
6 reactions.

Boundary reactions, extracellular space, both ways: H+; NH3; Phosphate; Sulfate; H2O.
Boundary reactions, extracellular space, leaves the system: Methanol.